AGORA2 Lachnoclostridium nov ERR2230092, a genome-scale metabolic model of Lachnoclostridium nov ERR2230092: subsystems with one or two reactions
Reactions are grouped by the subsystem they have in other AGORA2 strains.

Fatty acid oxidation
1. Acetyl Coenzyme A Acp Transacylase (ACOATA), EC 2.3.1.38
   acyl carrier protein + Acetyl-CoA <=> Acetyl-ACP + CoA  (cytoplasm)
   Genes: ERR2230092.contigs.RAST.CDS.2022 and unknown gene
2. Malonyl Coenzyme A-Acp Transacylase (MCOATA), EC 2.3.1.85
   acyl carrier protein + Malonyl-CoA <=> CoA + Malonyl-[acyl-carrier protein]  (cytoplasm)
   Genes: ERR2230092.contigs.RAST.CDS.2020

Glutathione metabolism
1. Alanyl Aminopeptidase (Cys-Gly) (AMPTASECG), EC 3.4.11.1, 3.4.11.2, 3.4.11.23, 3.4.13.-, 3.4.13.18
   L-cysteinylglycine + H2O => L-cysteine + Glycine  (cytoplasm)
   Genes: ERR2230092.contigs.RAST.CDS.1130 or ERR2230092.contigs.RAST.CDS.4015 or ERR2230092.contigs.RAST.CDS.3016
2. Gamma-glutamyltransferase (GGTA), EC 2.3.2.2
   L-cysteinylglycine + L-glutamate => Reduced glutathione + H2O  (cytoplasm)

Butanoate metabolism
1. R R butanediol dehydrogenase (BTDD_RR), EC 1.1.1.4
   R R 2 3 Butanediol + NAD+ <=> (R)-Acetoin + H+ + NADH  (cytoplasm)
   Genes: ERR2230092.contigs.RAST.CDS.1865
2. (S,S)-Butane-2,3-diol:NAD+ oxidoreductase (SBTDOX), EC 1.1.1.76
   (S,S)-2,3-Butanediol + NAD+ <=> (S)-Acetoin + H+ + NADH  (cytoplasm)
   Genes: ERR2230092.contigs.RAST.CDS.1865

Biotin metabolism
1. biotin-carboxyl-carrier-protein:carbon-dioxide ligase (ADP-forming) (BTNCLi)
   Holocarboxylase (biotin covalent bound to Lys residue of apoC) + ATP + Bicarbonate => ADP + Carboxybiotin-carboxyl-carrier protein + H+ + phosphate  (cytoplasm)
   Genes: unknown gene and ERR2230092.contigs.RAST.CDS.2025 and ERR2230092.contigs.RAST.CDS.513 and ERR2230092.contigs.RAST.CDS.2023
2. Biotin synthase (BTS4), EC 2.8.1.6
   S-Adenosyl-L-methionine + Dethiobiotin + Sulfur => Biotin + 5-Deoxyadenosine + H+ + L-methionine  (cytoplasm)
   Genes: ERR2230092.contigs.RAST.CDS.3763

Benzoate degradation
1. 4-carboxymuconolactone decarboxylase (CMLDC), EC 4.1.1.44
   2-Carboxy-2,5-dihydro-5-oxofuran-2-acetate + H+ => 5-Oxo-4,5-dihydrofuran-2-acetate + CO2  (cytoplasm)
   Genes: ERR2230092.contigs.RAST.CDS.2476 or ERR2230092.contigs.RAST.CDS.2477 or ERR2230092.contigs.RAST.CDS.2478 or ERR2230092.contigs.RAST.CDS.1845 or ERR2230092.contigs.RAST.CDS.32

Methane metabolism
1. Coenzyme B:coenzyme M:methanophenazine oxidoreductase (COBCOMOX), EC 1.8.98.1
   CoM-S-S-CoB + Dihydromethanophenazine <=> Coenzyme B + Coenzyme M + Methanophenazine  (cytoplasm)
   Genes: ERR2230092.contigs.RAST.CDS.642 or ERR2230092.contigs.RAST.CDS.643 or ERR2230092.contigs.RAST.CDS.644

Others
1. NG,NG-Dimethyl-L-arginine dimethylamidohydrolase (DMLARGAH), EC 3.5.3.18
   NG,NG-Dimethyl-L-arginine + H2O <=> L-citrulline + Dimethylamine  (cytoplasm)
   Genes: ERR2230092.contigs.RAST.CDS.2182

Nucleotide sugar metabolism
1. Glucose-1-Phosphate Thymidylyltransferase (G1PTT), EC 2.7.7.24
   dTTP + D-Glucose 1-phosphate + H+ => dTDP-glucose(2-) + Diphosphate  (cytoplasm)
   Genes: ERR2230092.contigs.RAST.CDS.3035 or ERR2230092.contigs.RAST.CDS.369
2. DTDPglucose 4, 6-Dehydratase (TDPGDH), EC 4.2.1.46
   dTDP-glucose(2-) => dTDP-4-dehydro-6-deoxy-alpha-D-glucose(2-) + H2O  (cytoplasm)
   Genes: ERR2230092.contigs.RAST.CDS.3034 or ERR2230092.contigs.RAST.CDS.368

Lipopolysaccharide biosynthesis
1. Glucosyltransferase IV, reversible (GLCTR4r), EC 2.4.1.-
   phosphate + Sucrose <=> D-Fructose + D-Glucose 1-phosphate  (cytoplasm)
   Genes: ERR2230092.contigs.RAST.CDS.3332
2. dTDP-4-dehydrorhamnose reductase, reversible (TDPDRRr), EC 1.1.1.133
   dTDP-4-dehydro-6-deoxy-L-mannose(2-) + H+ + NADPH <=> dTDP-L-rhamnose + NADP+  (cytoplasm)
   Genes: ERR2230092.contigs.RAST.CDS.367 or ERR2230092.contigs.RAST.CDS.3033 or ERR2230092.contigs.RAST.CDS.3962

tRNA Charging
1. glutamyl-tRNA reductase (GLUTRR), EC 1.2.1.70
   L-Glutamyl-tRNA(Glu) + H+ + NADPH => L-Glutamate 1-semialdehyde + NADP+ + tRNA (Glu)  (cytoplasm)
   Genes: ERR2230092.contigs.RAST.CDS.1383
2. Glutamyl-tRNA synthetase (GLUTRS), EC 6.1.1.17
   ATP + L-glutamate + tRNA (Glu) => AMP + L-Glutamyl-tRNA(Glu) + Diphosphate  (cytoplasm)
   Genes: ERR2230092.contigs.RAST.CDS.3898

Tetrahydrobiopterin metabolism
1. GTP Cyclohydrolase I (GTPCI), EC 3.5.4.16
   GTP + H2O => 7,8-dihydroneopterin 3-triphosphate(4-) + Formate + H+  (cytoplasm)
   Genes: ERR2230092.contigs.RAST.CDS.194

Miscellaneous
1. Carboxylic Acid Dissociation (H2CO3D), EC 4.2.1.1
   CO2 + H2O <=> H+ + Bicarbonate  (cytoplasm)
   Genes: ERR2230092.contigs.RAST.CDS.283

Squalene and cholesterol synthesis
1. Isopentenyl-Diphosphate D-Isomerase (IPDDI), EC 5.3.3.2
   Isopentenyl diphosphate <=> Dimethylallyl diphosphate  (cytoplasm)
   Genes: ERR2230092.contigs.RAST.CDS.2221

Oxidative phosphorylation
1. Inorganic Diphosphatase (PPA), EC 3.6.1.1
   H2O + Diphosphate => H+ + 2 phosphate  (cytoplasm)
   Genes: ERR2230092.contigs.RAST.CDS.2697 or ERR2230092.contigs.RAST.CDS.2173

Sulfur metabolism
1. sulfite reductase (NADPH2) (SULR), EC 1.8.2.2
   3 H2O + Hydrogen sulfide + 3 NADP+ <=> 5 H+ + 3 NADPH + Sulfite  (cytoplasm)
   Genes: unknown gene and ERR2230092.contigs.RAST.CDS.2752
2. Thioredoxin reductase (EC 1.8.1.9) (TRDRr)
   H+ + NADPH + Oxidized thioredoxin <=> NADP+ + Reduced thioredoxin  (cytoplasm)
   Genes: ERR2230092.contigs.RAST.CDS.51

ROS detoxification
1. hydrogen peroxide reductase (thioredoxin) (THIORDXi), EC 1.11.1.7
   Hydrogen peroxide + Reduced thioredoxin => 2 H2O + Oxidized thioredoxin  (cytoplasm)
   Genes: ERR2230092.contigs.RAST.CDS.3037 or ERR2230092.contigs.RAST.CDS.3545